# De Novo Triacylglycerol Biosynthesis TG(18:4(6Z,9Z,12Z,15Z)/16:1(9Z)/18:4(6Z,9Z,12Z,15Z)) (SMP0025808, PW026683)

Organism: Homo sapiens
Category: Metabolic

## Description
A triglyceride (TG, triacylglycerol, TAG, or triacylglyceride) is an ester derived from glycerol and three fatty acids. Triglycerides are the main constituents of body fat in humans and other animals, as well as vegetable fat. They are also present in the blood to enable the bidirectional transference of adipose fat and blood glucose from the liver, and are a major component of human skin oils. (Wikipedia) De novo biosynthesis of triglycerides is also known as the phosphatidic acid pathway, and it is mainly associated with the liver and adipose tissue. All membrane-localized enzymes are coloured dark green in the image. First, dihydroxyacetone phosphate (or glycerone phosphate) from glycolysis is used by the cytosolic enzyme glycerol-3-phosphate dehydrogenase [NAD(+)] to synthesize sn-glycerol 3-phosphate. Second, the mitochondrial outer membrane enzyme glycerol-3-phosphate acyltransferase esterifies an acyl-group to the sn-1 position of sn-glycerol 3-phosphate to form 1-acyl-sn-glycerol 3-phosphate (lysophosphatidic acid or LPA). The next three steps are localized to the endoplasmic reticulum membrane. The enzyme 1-acyl-sn-glycerol-3-phosphate acyltransferase converts LPA into phosphatidic acid (1,2-diacyl-sn-glycerol 3-phosphate) by esterifying an acyl-group to the sn-2 position of the glycerol backbone. Next, magnesium-dependent phosphatidate phosphatase catalyzes the conversion of phosphatidic acid into diacylglycerol. Last, the enzyme diacylglycerol O-acyltransferase synthesizes triacylglycerol from diacylglycerol and a fatty acyl-CoA.

## Steps
1. NADH + Dihydroxyacetone phosphate + Hydrogen Ion => NAD + Glycerol 3-phosphate; enzyme: Glycerol-3-phosphate dehydrogenase [NAD(+)], cytoplasmic (GPD1)
2. Glycerol 3-phosphate + Stearidonoyl-CoA => Coenzyme A + LPA(18:4(6Z,9Z,12Z,15Z)/0:0); enzyme: Glycerol-3-phosphate acyltransferase 1, mitochondrial (GPAM)
3. LPA(18:4(6Z,9Z,12Z,15Z)/0:0) + Palmitoleyl-CoA => Coenzyme A + PA(18:4(6Z,9Z,12Z,15Z)/16:1(9Z)); enzyme: 1-acyl-sn-glycerol-3-phosphate acyltransferase alpha (AGPAT1)
4. Water + PA(18:4(6Z,9Z,12Z,15Z)/16:1(9Z)) => DG(18:4(6Z,9Z,12Z,15Z)/16:1(9Z)/0:0) + Phosphate; enzyme: Phosphatidate phosphatase LPIN1 (LPIN1)
5. DG(18:4(6Z,9Z,12Z,15Z)/16:1(9Z)/0:0) + Stearidonoyl-CoA => Coenzyme A + TG(18:4(6Z,9Z,12Z,15Z)/16:1(9Z)/18:4(6Z,9Z,12Z,15Z)); enzyme: Diacylglycerol O-acyltransferase 1 (DGAT1)

## Linked pathways
Glycolysis via Dihydroxyacetone phosphate

## Proteins
Glycerol-3-phosphate acyltransferase 1, mitochondrial (GPAM, Q9HCL2); Glycerol-3-phosphate dehydrogenase [NAD(+)], cytoplasmic (GPD1, P21695); 1-acyl-sn-glycerol-3-phosphate acyltransferase alpha (AGPAT1, Q99943); Diacylglycerol O-acyltransferase 1 (DGAT1, O75907); Phosphatidate phosphatase LPIN1 (LPIN1, Q14693)

## Metabolites
Coenzyme A; DG(18:4(6Z,9Z,12Z,15Z)/16:1(9Z)/0:0); Dihydroxyacetone phosphate; Glycerol 3-phosphate; Hydrogen Ion; LPA(18:4(6Z,9Z,12Z,15Z)/0:0); NAD; NADH; PA(18:4(6Z,9Z,12Z,15Z)/16:1(9Z)); Palmitoleyl-CoA; Phosphate; Stearidonoyl-CoA; TG(18:4(6Z,9Z,12Z,15Z)/16:1(9Z)/18:4(6Z,9Z,12Z,15Z)); Water

## References
PMID 18238778, PMID 21873652, PMID 16214399, PMID 8944226, PMID 24549054, PMID 7772607, PMID 14702039, PMID 17974005